One carbon pool by folate in Neisseria meningitidis FAM18
Subsystem of 272831.7 (emmamglass/PATHGENN), a genome-scale metabolic model of Neisseria meningitidis FAM18. It holds 15 reactions and 12 genes.
The model file names no subsystems; reactions are grouped by the subsystem or pathway that their identifiers have in BiGG, VMH, KEGG or MetaCyc, so a group may be only a fragment of its pathway.
Gene identifiers with a prefix, such as age:AA314_08926, appear to be sequence matches in KEGG and can belong to other species.

reaction | equation | compartment | EC | gene rule | PMID
RXN-6321 | 5-Formyltetrahydrofolate + H+ => H2O + 5-10-Methenyltetrahydrofolate | cytosol | 2.1.2.10 | age:AA314_08926 or nmd:NMBG2136_0510 | -
N2-Formyl-N1-(5-phospho-D-ribosyl)glycinamide formyltransferase | 2 H+ + Tetrahydrofolate + N-Formyl-GAR <=> 5-10-Methenyltetrahydrofolate + GAR + H2O | cytosol | 2.1.2.2 | nmi:NMO_1377 | -
Methenyltetrahydrofolate Cyclohydrolase | H+ + 10-Formyltetrahydrofolate <=> H2O + 5-10-Methenyltetrahydrofolate | cytosol | 3.5.4.9 | nmd:NMBG2136_1979 | -
Methylenetetrahydrofolate Dehydrogenase (Nadp+) | NADPH + 5-10-Methenyltetrahydrofolate <=> NADP + 5-10-Methylenetetrahydrofolate | cytosol | 1.5.1.5 | nmd:NMBG2136_1979 | -
5-Methyltetrahydrofolate:Nad+ Oxidoreductase | NADH + H+ + 5-10-Methylenetetrahydrofolate <=> NAD + 5-Methyltetrahydrofolate | cytosol | 1.5.1.20 | nmh:NMBH4476_1228 | -
5,10-methylenetetrahydrofolate reductase (FADH)-(NADP) | NADPH + H+ + 5-10-Methylenetetrahydrofolate <=> NADP + 5-Methyltetrahydrofolate | cytosol | 1.5.1.20 | nmh:NMBH4476_1228 | -
5-Formyltetrahydrofolate Cyclo-Ligase | ATP + 5-Formyltetrahydrofolate => ADP + Phosphate + 5-10-Methenyltetrahydrofolate | cytosol | 6.3.3.2 | nmc:NMC2078 | -
10-Formyltetrahydrofolate:L-methionyl-tRNA N-formyltransferase | L-Methionyl-tRNA + 10-Formyltetrahydrofolate <=> N-Formylmethionyl-tRNA + H+ + Tetrahydrofolate | cytosol | 2.1.2.9 | srb:P148_SR1C001G0826 or nmx:NMA510612_0175 or exm:U719_10860 | -
5,6,7,8-Tetrahydrofolate:Nadp+ Oxidoreductase | Folate + 2 NADPH + 2 H+ <=> 2 NADP + Tetrahydrofolate | cytosol | 1.5.1.3 | nmx:NMA510612_2476 or this:HZT40_08735 | -
5,6,7,8-tetrahydrofolate:NADP+ oxidoreductase | NADP + Tetrahydrofolate <=> NADPH + H+ + Dihydrofolate | cytosol | 1.5.1.3 | nmx:NMA510612_2476 or this:HZT40_08735 | -
Dihydrofolate:NAD+ oxidoreductase | Dihydrofolate + NAD <=> NADH + H+ + Folate | cytosol | 1.5.1.3 | nmx:NMA510612_2476 or this:HZT40_08735 | -
5,6,7,8-Tetrahydrofolate:NAD+ oxidoreductase | 2 NAD + Tetrahydrofolate <=> 2 NADH + 2 H+ + Folate | cytosol | 1.5.1.3 | nmx:NMA510612_2476 or this:HZT40_08735 | -
Dihydrofolate:NADP+ oxidoreductase | NADP + Dihydrofolate <=> NADPH + H+ + Folate | cytosol | 1.5.1.3 | nmx:NMA510612_2476 or this:HZT40_08735 | -
5,6,7,8-Tetrahydrofolate:NAD+ oxidoreductase | NADH + H+ + Dihydrofolate <=> NAD + Tetrahydrofolate | cytosol | 1.5.1.3 | nmx:NMA510612_2476 or this:HZT40_08735 | -
Formate--Tetrahydrofolate Ligase | ATP + Formate + Tetrahydrofolate <=> ADP + Phosphate + 10-Formyltetrahydrofolate | cytosol | 6.3.4.3 | nms:NMBM01240355_1773 | -

Genes: nmi:NMO_1377, srb:P148_SR1C001G0826, nmx:NMA510612_0175, exm:U719_10860, nmx:NMA510612_2476, this:HZT40_08735, nms:NMBM01240355_1773, age:AA314_08926, nmd:NMBG2136_0510, nmc:NMC2078, nmd:NMBG2136_1979, nmh:NMBH4476_1228